One subsystem of AGORA2 Escherichia coli 2362 75, a genome-scale metabolic model of Escherichia coli 2362 75, version 2.01: 21 reactions and 16 genes.

1. adenosylcobinamide-phosphate synthase, EC 6.3.1.10
   adenosyl-cobyric acid + 1-Aminopropan-2-ol + ATP → Adenosyl cobinamide + ADP + H+ + phosphate  (cytosol)
   Genes: 670897.3.2896_35.peg or 670897.3.4468.peg

2. Adenosyl cobinamide kinase, EC 2.7.1.156
   Adenosyl cobinamide + ATP → Adenosyl cobinamide phosphate + ADP + H+  (cytosol)
   Genes: EC236275_RS10275 or (WP_000951866.1 or EC236275_RS14960)

3. Adenosyl cobinamide phosphate guanyltransferase, EC 2.7.1.156
   Adenosyl cobinamide phosphate + GTP + H+ → Adenosine-GDP-cobinamide + Diphosphate  (cytosol)
   Genes: 670897.3.2896_35.peg

4. Adenosylcobalamin 5-phosphate synthase, EC 3.1.3.73
   Adenosine-GDP-cobinamide + N1-(alpha-D-ribosyl)-5,6-dimethylbenzimidazole → Adenosylcobalamin + GMP + H+  (cytosol)
   Genes: 670897.3.2895_37.peg

5. cob(I)alamin adenosyltransferase, EC 2.5.1.17
   ATP + Cob(I)alamin + H+ ⇌ Adenosylcobalamin + triphosphate(5-)  (cytosol)

6. Cobinamide adenyltransferase, EC 2.5.1.17
   ATP + Cobinamide + H+ ⇌ Adenosyl cobinamide + triphosphate(5-)  (cytosol)
   Genes: EC236275_RS12200

7. Adenosyl cobinamide kinase (GTP), EC 2.7.1.156
   Adenosyl cobinamide + GTP → Adenosyl cobinamide phosphate + GDP + H+  (cytosol)
   Genes: EC236275_RS10275 or (WP_000951866.1 or EC236275_RS14960)

8. adenosylcobinamide-phosphate synthase, EC 6.3.1.10
   adenosyl-cobyric acid + D-1-Aminopropan-2-ol O-phosphate + ATP → Adenosyl cobinamide phosphate + ADP + H+ + phosphate  (cytosol)
   Genes: 670897.3.2896_35.peg or 670897.3.4468.peg

9. NADH cobIIalamin oxidoreductase, EC 1.16.1.4
   2 Cob(I)alamin + H+ + NAD+ ⇌ 2 Cob(II)alamin + NADH  (cytosol)
   Genes: EC236275_RS10180

10. precorrin-4 C11-methyltransferase, EC 2.1.1.133
   S-Adenosyl-L-methionine + cobalt-precorrin 4 → S-Adenosyl-L-homocysteine + cobalt-precorrin 5 + H+  (cytosol)

11. S adenosyl L methionine precorrin 1 C methyltransferase
   S-Adenosyl-L-methionine + Precorrin 1 ⇌ S-Adenosyl-L-homocysteine + dihydrosirohydrochlorin  (cytosol)
   Genes: EC236275_RS05380

12. S adenosyl L methionine uroporphyrinogen III C methyltransferase
   S-Adenosyl-L-methionine + Uroporphyrinogen III ⇌ S-Adenosyl-L-homocysteine + H+ + Precorrin 1  (cytosol)
   Genes: EC236275_RS05380

13. sirohydrochlorin dehydrogenase (NAD), EC 1.3.1.76, 2.1.1.107
   dihydrosirohydrochlorin + NAD+ → H+ + NADH + sirohydrochlorin  (cytosol)
   Genes: 670897.3.3987_1_2.peg or 670897.3.3987_1_2.peg

14. sirohydrochlorin ferrochelatase, EC 2.1.1.107, 1.3.1.76, 4.99.1.4
   Fe2+ + sirohydrochlorin → 3 H+ + Siroheme  (cytosol)
   Genes: EC236275_RS05380

15. precorrin-5 C1-methyltransferase, EC 2.1.1.-
   S-Adenosyl-L-methionine + cobalt-precorrin 5 + H2O → Acetaldehyde + S-Adenosyl-L-homocysteine + cobalt-precorrin 6 + H+  (cytosol)

16. Oxygen Independent coproporphyrinogen-III oxidase, EC 1.3.99.22
   2 S-Adenosyl-L-methionine + Coproporphyrinogen III → 2 CO2 + 2 5-Deoxyadenosine + 2 L-methionine + Protoporphyrinogen IX  (cytosol)
   Genes: EC236275_RS00600

17. protoporphyrinogen oxidase (anaerobic), EC 1.3.3.4
   3 Fumarate + Protoporphyrinogen IX → Protoporphyrin + 3 Succinate  (cytosol)
   Genes: EC236275_RS00535

18. cob(II)yrinic acid a,c-diamide reductase, EC 1.16.8.1
   2 Cob(II)yrinate a,c diamide + NADH → 2 Cob(I)yrinate a,c diamide + H+ + NAD+  (cytosol)

19. cob(I)yrinic acid a,c-diamide adenosyltransferase, EC 2.5.1.17
   ATP + Cob(I)yrinate a,c diamide + H+ → Adenosyl cobyrinate diamide + triphosphate(5-)  (cytosol)
   Genes: 670897.3.2483_29.peg or 670897.3.2912_31.peg or 670897.3.3419_31.peg

20. L threonine kinase, EC 2.7.1.177
   ATP + L-threonine → ADP + H+ + L-Threonine O-3-phosphate  (cytosol)

21. alpha-ribazole 5-phosphate phosphatase, EC 3.1.3.-
   N1-(5-Phospho-alpha-D-ribosyl)-5,6-dimethylbenzimidazole + H2O → phosphate + N1-(alpha-D-ribosyl)-5,6-dimethylbenzimidazole  (cytosol)
   Genes: EC236275_RS19895

Genes: 670897.3.2896_35.peg, 670897.3.4468.peg, EC236275_RS10275, WP_000951866.1, EC236275_RS14960, 670897.3.2895_37.peg, EC236275_RS12200, EC236275_RS10180, EC236275_RS00600, 670897.3.2483_29.peg, 670897.3.2912_31.peg, 670897.3.3419_31.peg, EC236275_RS05380, EC236275_RS00535, EC236275_RS19895, 670897.3.3987_1_2.peg

Subsystem: Vitamin B12 metabolism